One subsystem of filtered-Reactions.tbl (DriesClose/Validation-PaRMMoSaHN), a genome-scale metabolic model of an organism or community that the file does not name: 7 reactions and 5 genes.

reaction | equation | compartment | EC | gene rule | PMID
ATP:L-aspartate 4-phosphotransferase | ATP + L-Aspartate <-> ADP + 4-Phospho-L-aspartate | cytosol | 2.7.2.4 | EABAIN_04025 | -
L-Aspartate-4-semialdehyde:NADP+ oxidoreductase (phosphorylating) | Phosphate + NADP + L-Aspartate4-semialdehyde <-> H+ + NADPH + 4-Phospho-L-aspartate | cytosol | 1.2.1.11 | EABAIN_08735 | -
L-Homoserine:NAD+ oxidoreductase | H+ + NADH + L-Aspartate4-semialdehyde -> NAD + L-Homoserine | cytosol | 1.1.1.3 | EABAIN_06180 | -
ATP:L-homoserine O-phosphotransferase | ATP + L-Homoserine -> H+ + ADP + O-Phospho-L-homoserine | cytosol | 2.7.1.39 | EABAIN_06185 | -
O-phospho-L-homoserine phosphate-lyase (adding water;L-threonine-forming) | H2O + O-Phospho-L-homoserine <-> Phosphate + L-Threonine | cytosol | 4.2.3.1 | EABAIN_11610 | -
L-Homoserine:NADP+ oxidoreductase | H+ + NADPH + L-Aspartate4-semialdehyde -> NADP + L-Homoserine | cytosol | 1.1.1.3 | EABAIN_06180 | -
O-Phospho-4-hydroxy-L-threonine phospho-lyase (adding water) | H2O + 4-(Phosphonooxy)-threonine <-> Phosphate + 4-Hydroxy-L-threonine | cytosol | 4.2.3.1 | EABAIN_11610 | -

Subsystem: THRBIOSYN-GS